A KEGG organism pathway
Organism: Alteromonas sp. CI.11.F.A3 (Prokaryotes > Bacteria > other Gammaproteobacteria > Alteromonas)
Projected from a reference pathway through KEGG orthologs, so not all of it need apply to this organism.
Only part of this genome's gene assignments is listed here.

Reaction sequence 1 (genes listed for only part of it):
(1) D-Fructose 6-phosphate => D-Glucosamine 6-phosphate. Reaction R00768.
(2) D-Glucosamine 6-phosphate => alpha-D-Glucosamine 1-phosphate. Reaction R02060.
(3) alpha-D-Glucosamine 1-phosphate => N-Acetyl-alpha-D-glucosamine 1-phosphate. Acetyl-CoA + alpha-D-Glucosamine 1-phosphate <=> CoA + N-Acetyl-alpha-D-glucosamine 1-phosphate (R05332, EC 2.3.1.157). Catalysed by bifunctional UDP-N-acetylglucosamine pyrophosphorylase / glucosamine-1-phosphate N-acetyltransferase: glmU (R1T43_01670).
(4) N-Acetyl-alpha-D-glucosamine 1-phosphate => UDP-N-acetyl-alpha-D-glucosamine. UTP + N-Acetyl-alpha-D-glucosamine 1-phosphate <=> Diphosphate + UDP-N-acetyl-alpha-D-glucosamine (R00416, EC 2.7.7.23). Catalysed by bifunctional UDP-N-acetylglucosamine pyrophosphorylase / glucosamine-1-phosphate N-acetyltransferase: glmU.

Further reactions:
- GDP-mannose => GDP-4-dehydro-6-deoxy-D-mannose. GDP-mannose <=> GDP-4-dehydro-6-deoxy-D-mannose + H2O (R00888, EC 4.2.1.47). Catalysed by GDPmannose 4,6-dehydratase: gmd (R1T43_03260).
- alpha-D-Glucose 6-phosphate => D-Glucose 1-phosphate. D-Glucose 1-phosphate <=> alpha-D-Glucose 6-phosphate (R00959, EC 5.4.2.2). Catalysed by phosphoglucomutase: pgm (R1T43_13285).
- UDP-glucose <=> UDP-alpha-D-galactose (R00291, EC 5.1.3.2). Catalysed by UDP-glucose 4-epimerase: galE (R1T43_16315).

The pathway described above: Biosynthesis of nucleotide sugars - Alteromonas sp. CI.11.F.A3
KEGG pathway altf01250
Class: Pathway map

Modules complete in this genome:
- UDP-GlcNAc biosynthesis, prokaryotes, Fru-6P => UDP-GlcNAc (M00909)
- UDP-MurNAc biosynthesis, Fru-6P => UDP-MurNAc (M00995)
